One subsystem of Prokaryote_Universal (emmamglass/reconstructor), a genome-scale metabolic model of an organism or community that the file does not name: 12 reactions.
The model file names no subsystems; reactions are grouped by the subsystem or pathway that their identifiers have in BiGG, VMH, KEGG or MetaCyc, so a group may be only a fragment of its pathway.

1. RXN-8531, EC 1.14.13.-
   NADPH + O2 + H+ + Dehydroabietane => H2O + NADP + dehydroabietadienol  (cytosol)

2. RXN-8532, EC 1.14.13.-
   NADPH + O2 + H+ + dehydroabietadienol => H2O + NADP + dehydroabietadiene-diol  (cytosol)

3. RXN-8533
   dehydroabietadiene-diol => H2O + dehydroabietadienal  (cytosol)

4. RXN-8534, EC 1.14.13.-
   NADPH + O2 + dehydroabietadienal => H2O + NADP + Dehydroabietate  (cytosol)

5. rxn46672_c
   O2 + Red-NADPH-Hemoprotein-Reductases + dehydroabietadienal <=> H2O + 2 H+ + Dehydroabietate + Flavin  (cytosol)

6. rxn43100_c
   O2 + (13S)-pimara-7,15-dien-18-ol + Red-NADPH-Hemoprotein-Reductases <=> H2O + H+ + Flavin + isopimara-7,15-diene-diol  (cytosol)

7. rxn46600_c
   O2 + (13S)-pimara-7,15-dien-18-al + Red-NADPH-Hemoprotein-Reductases <=> H2O + 2 H+ + Isopimaric acid + Flavin  (cytosol)

8. rxn47151_c
   O2 + Red-NADPH-Hemoprotein-Reductases + dehydroabietadienol <=> H2O + H+ + Flavin + dehydroabietadiene-diol  (cytosol)

9. RXN-8537
   isopimara-7,15-diene-diol => H2O + (13S)-pimara-7,15-dien-18-al  (cytosol)

10. RXN-8538, EC 1.14.13.-
   NADPH + O2 + (13S)-pimara-7,15-dien-18-al => H2O + NADP + Isopimaric acid  (cytosol)

11. RXN-8535, EC 1.14.13.-
   NADPH + O2 + H+ + (+)-isopimara-7,15-diene => H2O + NADP + (13S)-pimara-7,15-dien-18-ol  (cytosol)

12. RXN-8536, EC 1.14.13.-
   NADPH + O2 + H+ + (13S)-pimara-7,15-dien-18-ol => H2O + NADP + isopimara-7,15-diene-diol  (cytosol)

Subsystem: superpathway of diterpene resin acids biosynthesis